EMBL GEMs Peptostreptococcus stomatis DSM 17678: Folate Metabolism
Organism: Peptostreptococcus stomatis DSM 17678
7 reactions and 4 genes.
The model file names no subsystems; reactions are grouped by the subsystem or pathway that their identifiers have in BiGG, VMH, KEGG or MetaCyc, so a group may be only a fragment of its pathway.

reaction | equation | compartment | EC | gene rule | PMID
Dihydrofolate reductase | 7,8-Dihydrofolate + NADP+ ⇌ NADPH + Folate | cytosol | - | HMPREF0634_RS02535 [WP_007788671_1] | -
Formate-tetrahydrofolate ligase | ATP + Formate + 5,6,7,8-Tetrahydrofolate → 10-Formyltetrahydrofolate + ADP + Phosphate | cytosol | 6.3.4.3 | HMPREF0634_RS04850 [WP_007789501_1] | -
Methenyltetrahydrofolate cyclohydrolase | H2O + 5,10-Methenyltetrahydrofolate ⇌ 10-Formyltetrahydrofolate + H+ | cytosol | 3.5.4.9 | HMPREF0634_RS08525 [WP_007790958_1] or HMPREF0634_RS08530 [WP_007791057_1] | -
Glycolaldehyde dehydrogenase | Glycolaldehyde + H2O + NAD+ → Glycolate + 2 H+ + NADH | cytosol | 1.2.1.21 | - | -
Glycine Cleavage System | Glycine + NAD+ + 5,6,7,8-Tetrahydrofolate → CO2 + 5,10-Methylenetetrahydrofolate + NADH + Ammonium | cytosol | 2.1.2.10 | - | -
Methylenetetrahydrofolate dehydrogenase (NADP) | 5,10-Methylenetetrahydrofolate + NADP+ ⇌ 5,10-Methenyltetrahydrofolate + NADPH | cytosol | 1.5.1.5 | HMPREF0634_RS08530 [WP_007791057_1] | -
Methylenetetrahydrofolate dehydrogenase  NAD | 5,10-Methylenetetrahydrofolate + NAD+ → 5,10-Methenyltetrahydrofolate + NADH | cytosol | 1.5.1.15 | - | -